Lactobacillus plantarum strain CIF17A5 (Tjmoutinho/Lactobacillus), a genome-scale metabolic model of Lactiplantibacillus plantarum: subsystems with one or two reactions
The model file names no subsystems; reactions are grouped by the subsystem or pathway that their identifiers have in BiGG, VMH, KEGG or MetaCyc, so a group may be only a fragment of its pathway.

Biosynthesis of siderophore group nonribosomal peptides
1. Isochorismate pyruvate-hydrolase (rxn02177_c), EC 3.3.2.1
   H2O + Isochorismate → Pyruvate + 2,3-Dihydroxy-2,3-dihydrobenzoate  (cytosol)
   Genes: 1590_._343_._peg_._1546

Limonene and pinene degradation
1. trans-2-Methyl-5-isopropylhexa-2,5-dienal dehydrogenase (rxn04271_c), EC 1.2.1.-
   H2O + NAD + trans-2-Methyl-5-isopropylhexa-2,5-dienal ⇌ NADH + 2 H+ + trans-2-Methyl-5-isopropylhexa-2,5-dienoic acid  (cytosol)
   Genes: 1590_._343_._peg_._2238
2. cis-2-Methyl-5-isopropylhexa-2,5-dienal dehydrogenase (rxn04270_c), EC 1.2.1.-
   H2O + NAD + cis-2-Methyl-5-isopropylhexa-2,5-dienal ⇌ NADH + 2 H+ + cis-2-Methyl-5-isopropylhexa-2,5-dienoic acid  (cytosol)
   Genes: 1590_._343_._peg_._2238

S-adenosyl-L-methionine cycle I
1. S-ribosylhomocysteine lyase (rxn05958_c), EC 4.4.1.21
   S-Ribosylhomocysteine → Homocysteine + 4-5-dihydroxy-2-3-pentanedione  (cytosol)
   Genes: 1590_._343_._peg_._1753

superpathway of purines degradation in plants
1. Guanosine aminohydrolase (rxn01547_c), EC 3.5.4.15
   H2O + H+ + Guanosine ⇌ NH3 + Xanthosine  (cytosol)
   Genes: 1590_._343_._peg_._2253

homospermidine biosynthesis
1. Spermidine:putrescine 4-aminobutyltransferase (propane-1,3-diamine-forming) (rxn01405_c), EC 2.5.1.44, 2.5.1.45
   Putrescine + Spermidine ⇌ 1,3-Propanediamine + Homospermidine  (cytosol)
   Genes: 1590_._343_._peg_._1128

(aminomethyl)phosphonate degradation
1. diphosphate phosphohydrolase (rxn00001_c), EC 3.6.1.1
   H2O + PPi → 2 Phosphate + H+  (cytosol)
   Genes: 1590_._343_._peg_._396

Tropane, piperidine and pyridine alkaloid biosynthesis
1. Putrescine:putrescine 4-aminobutyltransferase (ammonia-forming) (rxn00015_c), EC 2.5.1.44
   2 Putrescine ⇌ NH3 + Homospermidine  (cytosol)
   Genes: 1590_._343_._peg_._1128

Ascorbate and aldarate metabolism
1. galactarate hydro-lyase (5-dehydro-4-deoxy-D-glucarate-forming) (rxn03887_c), EC 4.2.1.42
   D-Mucic acid → H2O + 5-Dehydro-4-deoxy-D-glucarate  (cytosol)
   Genes: 1590_._343_._peg_._2209
2. rxn07493 (rxn07493_c), EC 2.7.7.-, 2.7.7.69
   Phosphate + H+ + GDP-L-galactose ⇌ GDP + L-Galactose 1-phosphate  (cytosol)
   Genes: 1590_._343_._peg_._425

2-deoxy-D-glucose 6-phosphate degradation
1. 2-deoxy-D-gluconate 3-dehydrogenase (rxn02842_c), EC 1.1.1.125
   NAD + 2-Deoxy-D-gluconate ⇌ NADH + H+ + 3-Dehydro-2-deoxy-D-gluconate  (cytosol)
   Genes: 1590_._343_._peg_._142

pyruvate fermentation to opines
1. N-(D-1-carboxyethyl)-beta-alanine:NAD+ oxidoreductase (beta-alanine-forming) (rxn00655_c), EC 1.5.1.26
   H2O + NAD + beta-Alanopine ⇌ NADH + Pyruvate + H+ + beta-Alanine  (cytosol)
   Genes: 1590_._343_._peg_._421

2-O-alpha-mannosyl-D-glycerate degradation
1. 2-O-(6-phospho-alpha-D-mannosyl)-D-glycerate 6-phosphomannohydrolase (rxn08884_c), EC 3.2.1.170
   H2O + 2(alpha-D-Mannosyl-6-phosphate)-D-glycerate ⇌ H+ + Glycerate + D-mannose-6-phosphate  (cytosol)
   Genes: 1590_._343_._peg_._127

L-proline biosynthesis II (from arginine)
1. L-Citrulline N5-carbamoyldihydrolase (rxn00465_c), EC 3.5.1.20
   H2O + 2 H+ + Citrulline ⇌ CO2 + NH3 + Ornithine  (cytosol)
   Genes: 1590_._343_._peg_._112 or 1590_._343_._peg_._2237 or 1590_._343_._peg_._234 or 1590_._343_._peg_._2960

poly(ribitol phosphate) wall teichoic acid biosynthesis I (B. subtilis)
1. UDP-N-acetyl-D-mannosamine:N-acetyl-beta-D-glucosaminyldiphosphoundecaprenol beta-1,4-N-acetylmannosaminyltransferase (rxn03852_c), EC 2.4.1.187
   UDP-N-acetyl-D-mannosamine + Undecaprenyl diphospho N-acetyl-glucosamine ⇌ UDP + N-Acetyl-beta-D-mannosaminyl-1,4-N-acetyl-D- glucosaminyldiphosphoundecaprenol  (cytosol)
   Genes: 1590_._343_._peg_._1827

fructan biosynthesis
1. sucrose:sucrose 1'-beta-D-fructosyltransferase (rxn00012_c), EC 2.4.1.99
   2 Sucrose ⇌ D-Glucose + 1F-beta-D-Fructosylsucrose  (cytosol)
   Genes: 1590_._343_._peg_._1240 or 1590_._343_._peg_._1828

glycerol degradation I
1. glycerol transport in/out via diffusion reversible (rxn05581_c)
   Glycerol [cytosol] ⇌ Glycerol [extracellular]
   Genes: 1590_._343_._peg_._1102 or 1590_._343_._peg_._194 or 1590_._343_._peg_._2221 or 1590_._343_._peg_._873 or 1590_._343_._peg_._925

citrate lyase activation
1. ATP:3'-dephospho-CoA 5-triphosphoribosyltransferase (rxn09320_c), EC 2.4.2.52, 2.7.8.25
   ATP + Dephospho-CoA ⇌ Adenine + 2'-(5''-triphosphoribosyl)-3'-dephospho-CoA  (cytosol)
   Genes: 1590_._343_._peg_._2410

Clavulanic acid biosynthesis
1. rxn03762 (rxn03762_c), EC 2.5.1.66
   L-Arginine + Glyceraldehyde3-phosphate ⇌ Phosphate + H+ + L-N2-(2-Carboxyethyl)arginine  (cytosol)
   Genes: 1590_._343_._peg_._1969 or 1590_._343_._peg_._2398

Synthesis and degradation of ketone bodies
1. acetyl-CoA:acetoacetyl-CoA C-acetyltransferase (thioester-hydrolysing, carboxymethyl-forming) (rxn01454_c), EC 2.3.3.10, 4.1.3.5
   H2O + Acetyl-CoA + Acetoacetyl-CoA → CoA + H+ + HMG-CoA  (cytosol)
   Genes: 1590_._343_._peg_._555

Arachidonic acid metabolism
1. Glutathione: 15-HPETE oxidoreductase (rxn04841_c), EC 1.11.1.9
   2 GSH + 15(S)-HPETE ⇌ H2O + Oxidized glutathione + 15(S)-HETE  (cytosol)
   Genes: 1590_._343_._peg_._969
2. Glutathione: 5-HPETE oxidoreductase (rxn04840_c), EC 1.11.1.9
   2 GSH + 5(S)-HPETE ⇌ H2O + Oxidized glutathione + 5-HETE  (cytosol)
   Genes: 1590_._343_._peg_._969

Ether lipid metabolism
1. rxn07261 (rxn07261_c), EC 2.7.8.1
   CMP + 2 H+ + Plasmenylethanolamine ⇌ CDPethanolamine + 1-Alkenyl-2-acylglycerol  (cytosol)
   Genes: 1590_._343_._peg_._1671
2. CDPethanolamine:1-alkyl-2-acylglycerol ethanolaminephosphotransferase (rxn07100_c), EC 2.7.8.1
   CDPethanolamine + 1-Alkyl-2-acylglycerol ⇌ CMP + 2 H+ + 1-Alkyl-2-acylglycerophosphoethanolamine  (cytosol)
   Genes: 1590_._343_._peg_._1671

Lipoic acid metabolism
1. ATP:lipoate adenylyltransferase (rxn07584_c), EC 2.7.7.63
   ATP + Lipoate ⇌ PPi + Lipoyl-AMP  (cytosol)
   Genes: 1590_._343_._peg_._1134 or 1590_._343_._peg_._1203

succinoglycan biosynthesis
1. UDP galactose:undecaprenyl-phosphate galactose phosphotransferase (rxn01119_c), EC 2.7.8.6
   UDP-galactose + Undecaprenylphosphate ⇌ UMP + alpha-D-Galactosyl-diphosphoundecaprenol  (cytosol)
   Genes: 1590_._343_._peg_._1593 or 1590_._343_._peg_._2191

Polycyclic aromatic hydrocarbon degradation
1. rxn03921 (rxn03921_c), EC 1.2.1.-
   H2O + NAD + 1-Hydroxy-2-naphthaldehyde ⇌ NADH + 2 H+ + 1-Hydroxy-2-naphthoate  (cytosol)
   Genes: 1590_._343_._peg_._2238
2. 2-formylbenzoate:NAD+ oxidoreductase (rxn03915_c), EC 1.2.1.78
   H2O + NAD + o-Formylbenzoic acid ⇌ NADH + 2 H+ + Phthalate  (cytosol)
   Genes: 1590_._343_._peg_._2238

Chloroalkane and chloroalkene degradation
1. trans-3-Chloro-2-propene-1-ol:NAD+ oxidoreductase (rxn14054_c), EC 1.1.1.1
   NAD + trans-3-Chloro-2-propene-1-ol ⇌ NADH + H+ + 3-Chloroallyl aldehyde  (cytosol)
   Genes: 1590_._343_._peg_._1058 or 1590_._343_._peg_._1551 or 1590_._343_._peg_._2497 or 1590_._343_._peg_._2675 or 1590_._343_._peg_._74
2. cis-3-Chloro-2-propene-1-ol:NAD+ oxidoreductase (rxn14089_c), EC 1.1.1.1
   NAD + cis-3-Chloro-2-propene-1-ol ⇌ NADH + H+ + cis-3-Chloroallyl aldehyde  (cytosol)
   Genes: 1590_._343_._peg_._1058 or 1590_._343_._peg_._1551 or 1590_._343_._peg_._2497 or 1590_._343_._peg_._2675 or 1590_._343_._peg_._74

Flavone and flavonol biosynthesis
1. S-Adenosyl-L-methionine:5,7,4'-trihydroxyflavone 4'-O-methyltransferase (rxn02548_c), EC 2.1.1.75
   S-Adenosyl-L-methionine + Apigenin ⇌ S-Adenosyl-homocysteine + H+ + Acacetin  (cytosol)
   Genes: 1590_._343_._peg_._2361 or 1590_._343_._peg_._276

Butanoate metabolism
1. (R)-Acetoin racemase (rxn02115_c), EC 5.1.2.4
   ACTN ⇌ (S)-Acetoin  (cytosol)
   Genes: 1590_._343_._peg_._1514

rubber biosynthesis
1. Farnesyl diphosphate:Isopentenyl diphosphate farnesyl cistransferase (rxn03843_c), EC 2.5.1.-
   Isopentenyldiphosphate + Farnesyldiphosphate → PPi + H+ + trans,trans,cis-Geranylgeranyl diphosphate  (cytosol)
   Genes: 1590_._343_._peg_._539

Nitrogen metabolism
1. nitrite:NADP+ oxidoreductase (rxn00572_c), EC 1.7.1.2, 1.7.1.3
   H2O + NADP + Nitrite ⇌ NADPH + H+ + Nitrate  (cytosol)
   Genes: 1590_._343_._peg_._2564

sophoraflavanone G biosynthesis
1. dimethylallyl-diphosphate:leachianone-G 2''-dimethylallyltransferase (rxn14090_c), EC 2.5.1.71
   DMAPP + Leachianone G ⇌ PPi + H+ + Sophoraflavanone G  (cytosol)
   Genes: 1590_._343_._peg_._1472

galactitol degradation
1. galactitol-1-phosphate:NAD+ oxidoreductase (rxn03489_c), EC 1.1.1.251
   NAD + Galactitol 1-phosphate ⇌ NADH + L-Tagatose 6-phosphate  (cytosol)
   Genes: 1590_._343_._peg_._103

glycerol degradation V
1. Phosphoenolpyruvate:glycerone phosphotransferase (rxn00745_c), EC 2.7.1.121
   Phosphoenolpyruvate + Glycerone ⇌ Pyruvate + Glycerone-phosphate  (cytosol)
   Genes: 1590_._343_._peg_._924 or 1590_._343_._peg_._924 or 1590_._343_._peg_._923 or (1590_._343_._peg_._921 or 1590_._343_._peg_._922)

Fatty Acid Degradation
1. primary_alcohol:NAD+ oxidoreductase (rxn05871_c), EC 1.1.1.1, 1.1.1.71
   NAD + 1-Alcohol ⇌ NADH + H+ + RCHO  (cytosol)
   Genes: 1590_._343_._peg_._1058 or 1590_._343_._peg_._1551 or 1590_._343_._peg_._2497 or 1590_._343_._peg_._2675 or 1590_._343_._peg_._74
2. Acetyl-CoA:acetyl-CoA C-acetyltransferase (rxn00178_c), EC 2.3.1.9
   2 Acetyl-CoA → CoA + Acetoacetyl-CoA  (cytosol)

heterolactic fermentation
1. rxn11040 (rxn11040_c), EC 1.1.1.343, 1.1.1.44
   NAD + 6-Phospho-D-gluconate ⇌ NADH + CO2 + D-Ribulose5-phosphate  (cytosol)
   Genes: 1590_._343_._peg_._1436 or 1590_._343_._peg_._2171

ATP biosynthesis
1. F(1)-ATPase (rxn10042_c), EC 3.6.3.14, 7.1.2.2
   ADP [cytosol] + Phosphate [cytosol] + 4 H+ [extracellular] ⇌ H2O [cytosol] + ATP [cytosol] + 3 H+ [cytosol]
   Genes: 1590_._343_._peg_._2399 and 1590_._343_._peg_._2400 and 1590_._343_._peg_._2401 and 1590_._343_._peg_._2402

D-Alanine metabolism
1. alanine racemase (rxn00283_c), EC 5.1.1.1
   L-Alanine ⇌ D-Alanine  (cytosol)
   Genes: 1590_._343_._peg_._1980 or 1590_._343_._peg_._1411
2. D-AlanineD-Alanine ligase (ADP-forming) (rxn00851_c), EC 6.3.2.4
   ATP + 2 D-Alanine → ADP + Phosphate + H+ + Ala-Ala  (cytosol)

Citrate cycle (TCA cycle)
1. (S)-malate hydro-lyase (fumarate-forming) (rxn00799_c), EC 4.2.1.2
   L-Malate ⇌ H2O + Fumarate  (cytosol)
   Genes: 1590_._343_._peg_._629

Lipopolysaccharide biosynthesis
1. CTP:3-deoxy-D-manno-octulosonate cytidylyltransferase (rxn02405_c), EC 2.7.7.38
   CTP + KDO → PPi + H+ + CMP-KDO  (cytosol)
   Genes: 1590_._343_._peg_._538

superpathway of methylglyoxal degradation
1. D-lactate dehydrogenase (rxn08783_c), EC 1.1.-.-, 1.1.2.4, 1.1.5.-
   D-Lactate + Ubiquinone-8 → Pyruvate + Ubiquinol-8  (cytosol)
   Genes: 1590_._343_._peg_._545 or 1590_._343_._peg_._813

aerobic respiration I (cytochrome c)
1. dihydronicotinamide adenine dinucleotide-coenzyme Q reductase (rxn08975_c), EC 1.6.5.2, 1.6.5.3, 1.6.5.9
   NADH + H+ + Ubiquinone-8 → NAD + Ubiquinol-8  (cytosol)
   Genes: 1590_._343_._peg_._1041

dibenzothiophene desulfurization
1. 2'-hydroxybiphenyl-2-sulfinate sulfohydrolase (rxn05060_c), EC 3.13.1.3
   H2O + 2'-Hydroxybiphenyl-2-sulfinate ⇌ Sulfite + 2-Biphenylol  (cytosol)
   Genes: 1590_._343_._peg_._928 or 1590_._343_._peg_._942 or 1590_._343_._peg_._946

lactose degradation II
1. 3-Ketolactose galactohydrolase (rxn03273_c), EC 3.2.1.23
   H2O + 3-Ketolactose ⇌ beta-D-Glucose + 3-Keto-beta-D-galactose  (cytosol)
   Genes: 1590_._343_._peg_._166

Carotenoid biosynthesis
1. violaxanthin-neoxanthin isomerase (epoxide-opening) (rxn04757_c), EC 5.3.99.9
   Violaxanthin ⇌ Neoxanthin  (cytosol)
   Genes: 1590_._343_._peg_._1852 or 1590_._343_._peg_._2365
2. violaxanthin-neoxanthin isomerase (epoxide-opening) (rxn04760_c), EC 5.3.99.9
   9'-cis-Neoxanthin ⇌ 9-cis-Violaxanthin  (cytosol)
   Genes: 1590_._343_._peg_._1852 or 1590_._343_._peg_._2365

Cyanoamino acid metabolism
1. (Z)-phenylacetaldehyde-oxime hydro-lyase (rxn07454_c), EC 4.99.1.7
   (Z)-Phenylacetaldehyde oxime ⇌ H2O + Benzyl cyanide  (cytosol)
   Genes: 1590_._343_._peg_._1980

ophiobolin F biosynthesis
1. geranylgeranyl-diphosphate:isopentenyl-diphosphate transtransferase (rxn05287_c), EC 2.5.1.81
   Isopentenyldiphosphate + Geranylgeranyl diphosphate → PPi + H+ + pendp  (cytosol)
   Genes: (1590_._343_._peg_._612 or 1590_._343_._peg_._666) or 1590_._343_._peg_._665

Metabolism of xenobiotics by cytochrome P450
1. Trichloroethanol:NAD+ oxidoreductase (rxn04908_c), EC 1.1.1.1
   NADH + H+ + Chloral hydrate ⇌ H2O + NAD + Trichloroethanol  (cytosol)
   Genes: 1590_._343_._peg_._1058 or 1590_._343_._peg_._1551 or 1590_._343_._peg_._2497 or 1590_._343_._peg_._2675 or 1590_._343_._peg_._74

Glycosphingolipid biosynthesis - ganglio series
1. CMP-N-acetylneuraminate:alpha-N-acetylneuraminyl-2,3-beta-D-galactoside alpha-2,8-N-acetylneuraminyltransferase (rxn06735_c), EC 2.4.99.8
   CMP-N-acetylneuraminate + GM3 ⇌ CMP + H+ + GD3  (cytosol)
   Genes: 1590_._343_._peg_._1496
2. D-Galactosyl-N-acetyl-D-galactosaminyl-(N-acetylneuraminyl)-D- galactosyl-D-glucosylceramide galactohydrolase (rxn11612_c), EC 3.2.1.23
   H2O + GM1 ⇌ Galactose + GM2  (cytosol)
   Genes: 1590_._343_._peg_._166

Benzoate degradation
1. 4-Carboxymuconolactone carboxy-lyase (rxn02483_c), EC 4.1.1.44
   H+ + 4-Carboxymuconolactone → CO2 + 3-oxoadipate-enol-lactone  (cytosol)
   Genes: 1590_._343_._peg_._2015 or 1590_._343_._peg_._2694
2. 4-hydroxybenzoate,NADH:oxygen oxidoreductase (1-hydroxylating, decarboxylating) (rxn00961_c), EC 1.14.13.64
   H2O + NAD + CO2 + Quinol → NADH + O2 + 2 H+ + 4-Hydroxybenzoate  (cytosol)

L-methionine salvage from L-homocysteine
1. S-methylmethionine homocysteine transmethylase (rxn08703_c), EC 2.1.1.10
   Homocysteine + S-Methyl-L-methionine ⇌ 2 L-Methionine + H+  (cytosol)
   Genes: 1590_._343_._peg_._2802

Zeatin biosynthesis
1. 2-Isopentenyl-diphosphate:ATP delta2-isopentenyltransferase (rxn07841_c), EC 2.5.1.-, 2.5.1.112
   ATP + DMAPP ⇌ PPi + H+ + Isopentenyl-ATP  (cytosol)
   Genes: 1590_._343_._peg_._2544
2. 2-Isopentenyl-diphosphate:ADP delta2-isopentenyltransferase (rxn07842_c), EC 2.5.1.-, 2.5.1.112
   ADP + DMAPP ⇌ PPi + H+ + Isopentenyl-ADP  (cytosol)
   Genes: 1590_._343_._peg_._2544

L-lysine biosynthesis V
1. rxn04658 (rxn04658_c), EC 1.2.1.-
   NADPH + H+ + N2-Acetyl-L-aminoadipyl-delta-phosphate → NADP + Phosphate + N2-Acetyl-L-aminoadipate semialdehyde  (cytosol)
   Genes: 1590_._343_._peg_._2238

Sesquiterpenoid and triterpenoid biosynthesis
1. (2E,6E)-farnesyl-diphosphate lyase [(3E,6E)-alpha-farnesene-forming] (rxn14294_c), EC 4.2.3.46
   Farnesyldiphosphate ⇌ PPi + H+ + alpha-Farnesene  (cytosol)
   Genes: 1590_._343_._peg_._526

Drug metabolism - other enzymes
1. 5-fluorouridine monophosphate:diphosphate phospho-alpha-D-ribosyl-transferase (rxn11759_c), EC 2.4.2.10
   PRPP + 5-FU ⇌ PPi + 5-Fluorouridine monophosphate  (cytosol)
   Genes: 1590_._343_._peg_._1194
2. 5'-deoxy-5-fluorocytidine aminohydrolase (rxn11749_c), EC 3.5.4.5
   H2O + H+ + 5'-Deoxy-5-fluorocytidine ⇌ NH3 + Doxifluridine  (cytosol)
   Genes: 1590_._343_._peg_._1493

Styrene degradation
1. AMID5 (rxn03839_c), EC 3.5.1.4
   H2O + Acrylamide → NH3 + Acrylate  (cytosol)
   Genes: 1590_._343_._peg_._1921

C5-Branched dibasic acid metabolism
1. methyloxaloacetate carboxy-lyase (2-oxobutanoate-forming) (rxn00736_c), EC 4.1.1.3
   CO2 + 2-Oxobutyrate ⇌ H+ + Methyloxaloacetate  (cytosol)
   Genes: 1590_._343_._peg_._308

Tyrosine metabolism
1. 4-Hydroxyphenylpyruvate:oxygen oxidoreductase (decarboxylating) (rxn00033_c), EC 1.2.3.13
   O2 + 2 p-hydroxyphenylpyruvate ⇌ 2 CO2 + 2 4-Hydroxyphenylacetate  (cytosol)
   Genes: 1590_._343_._peg_._1124 or 1590_._343_._peg_._832 or 1590_._343_._peg_._835
2. 3,4-Dihydroxyphenylethyleneglycol:NAD+ oxidoreductase (rxn03333_c), EC 1.1.1.1
   NAD + 3,4-Dihydroxyphenylethyleneglycol ⇌ NADH + H+ + 3,4-Dihydroxymandelaldehyde  (cytosol)
   Genes: 1590_._343_._peg_._1058 or 1590_._343_._peg_._1551 or 1590_._343_._peg_._2497 or 1590_._343_._peg_._2675 or 1590_._343_._peg_._74

sedoheptulose bisphosphate bypass
1. ATP:Sedoheptulose 7-phosphate 1-phosphotransferase (rxn01343_c), EC 2.7.1.11
   ATP + Sedoheptulose7-phosphate ⇌ ADP + H+ + Sedoheptulose 1,7-bisphosphate  (cytosol)
   Genes: 1590_._343_._peg_._445 or (1590_._343_._peg_._1286 or 1590_._343_._peg_._706)

pentose phosphate pathway (oxidative branch) I
1. D-glucose-6-phosphate:NADP+ 1-oxidoreductase (rxn00604_c), EC 1.1.1.363, 1.1.1.49
   NADP + D-glucose-6-phosphate ⇌ NADPH + H+ + 6-phospho-D-glucono-1-5-lactone  (cytosol)
   Genes: 1590_._343_._peg_._1160

superpathway of pentose and pentitol degradation
1. D-Arabinonate hydro-lyase (rxn02172_c), EC 4.2.1.5
   D-Arabinonate ⇌ H2O + 2-Dehydro-3-deoxy-D-xylonate  (cytosol)
   Genes: 1590_._343_._peg_._899

enterobacterial common antigen biosynthesis
1. UDP-N-acetyl-D-glucosamine:undecaprenyl-phosphate N-acetyl-D-glucosamine phosphotransferase (rxn08040_c), EC 2.7.8.33
   UDP-N-acetylglucosamine + Undecaprenylphosphate → UMP + Undecaprenyl diphospho N-acetyl-glucosamine  (cytosol)

superpathway of ergosterol biosynthesis I
1. Squalene synthase (rxn04147_c), EC 2.5.1.21
   NADP + 2 PPi + H+ + Supraene → NADPH + 2 Farnesyldiphosphate  (cytosol)

L-leucine degradation I
1. 4-methyl-2-oxopentanoate:NAD+ oxidoreductase (CoA-mehtylpropanoylating) (rxn01207_c), EC 1.2.1.25
   NAD + CoA + 4MOP → NADH + CO2 + Isovaleryl-CoA  (cytosol)

L-isoleucine degradation I
1. (S)-3-methyl-2-oxopentanoate:NAD+ 2-oxidoreductase (CoA-methylbutanoylating) (rxn02269_c), EC 1.2.1.-, 1.2.1.25
   NAD + CoA + 3MOP → NADH + CO2 + 2-Methylbutyryl-CoA  (cytosol)